output (mishakula-group/BioEMMA_article): guanosine deoxyribonucleotides de novo biosynthesis II
Organism: an organism or community that the file does not name
21 reactions and 8 genes.

1. ATP:2'-deoxy-5-hydroxymethylcytidine-5'-diphosphate phosphotransferase (rxn00107_c0), EC 2.7.4.6
   ATP + 2'-Deoxy-5-hydroxymethylcytidine-5'-diphosphate <-> ADP + 2'-Deoxy-5-hydroxymethylcytidine-5'-triphosphate  (cytosol)
   Genes: BJKHBEAE_01186 or BJKHBEAE_02539

2. ATP:UDP phosphotransferase (rxn00117_c0), EC 2.7.4.6
   ATP + UDP <-> ADP + UTP  (cytosol)
   Genes: BJKHBEAE_01186 or BJKHBEAE_02539

3. Anaerobic Uridine desoxribonucleotide-triphosphate reductase (rxn90016_c0), EC 1.1.98.6
   H+ + UTP + Formate -> H2O + CO2 + dUTP  (cytosol)
   Genes: BJKHBEAE_02798

4. ATP:dUDP phosphotransferase (rxn01678_c0), EC 2.7.4.6
   ATP + dUDP <-> ADP + dUTP  (cytosol)
   Genes: BJKHBEAE_01186 or BJKHBEAE_02539

5. ATP:GDP phosphotransferase (rxn00237_c0), EC 2.7.4.6
   ATP + GDP <-> ADP + GTP  (cytosol)
   Genes: BJKHBEAE_01186 or BJKHBEAE_02539

6. ATP:nucleoside-diphosphate phosphotransferase (rxn00238_c0), EC 2.7.4.6
   ATP + NDP <-> ADP + NTP  (cytosol)
   Genes: BJKHBEAE_01186 or BJKHBEAE_02539

7. ATP:CDP phosphotransferase (rxn00409_c0), EC 2.7.4.6
   ATP + CDP <-> ADP + CTP  (cytosol)
   Genes: BJKHBEAE_01186 or BJKHBEAE_02539

8. Anaerobic Cytosine desoxribonucleotide-triphosphate reductase (rxn90014_c0), EC 1.1.98.6
   H+ + Formate + CTP -> H2O + CO2 + dCTP  (cytosol)
   Genes: BJKHBEAE_02798

9. ATP:dCDP phosphotransferase (rxn01673_c0), EC 2.7.4.6
   ATP + dCDP <-> ADP + dCTP  (cytosol)
   Genes: BJKHBEAE_01186 or BJKHBEAE_02539

10. ATP:IDP phosphotransferase (rxn00515_c0), EC 2.7.4.6
   ATP + IDP <-> ADP + ITP  (cytosol)
   Genes: BJKHBEAE_01186 or BJKHBEAE_02539

11. ATP:dTDP phosphotransferase (rxn01512_c0), EC 2.7.4.6
   ATP + dTDP <-> ADP + TTP  (cytosol)
   Genes: BJKHBEAE_01186 or BJKHBEAE_02539

12. ATP:dIDP phosphotransferase (rxn02517_c0), EC 2.7.4.6
   ATP + dIDP <-> ADP + dITP  (cytosol)
   Genes: BJKHBEAE_01186 or BJKHBEAE_02539

13. Anaerobic Adenosine desoxribonucleotide-triphosphate reductase (rxn90013_c0), EC 1.1.98.6
   H+ + ATP + Formate -> H2O + CO2 + dATP  (cytosol)
   Genes: BJKHBEAE_02798

14. ATP:dADP phosphotransferase (rxn00839_c0), EC 2.7.4.6
   ATP + dADP <-> ADP + dATP  (cytosol)
   Genes: BJKHBEAE_01186 or BJKHBEAE_02539

15. Anaerobic Guanine desoxribonucleotide-triphosphate reductase (rxn90015_c0), EC 1.1.98.6
   H+ + Formate + GTP -> H2O + CO2 + dGTP  (cytosol)
   Genes: BJKHBEAE_02798

16. ATP:dGDP phosphotransferase (rxn01353_c0), EC 2.7.4.6
   ATP + dGDP <-> ADP + dGTP  (cytosol)
   Genes: BJKHBEAE_01186 or BJKHBEAE_02539

17. 2'-Deoxyadenosine 5'-diphosphate:oxidized-thioredoxin 2'-oxidoreductase (rxn05231_c0), EC 1.17.4.1
   ADP + trdrd -> H2O + dADP + trdox  (cytosol)
   Genes: (BJKHBEAE_00729 or BJKHBEAE_01073 or BJKHBEAE_04273) and (BJKHBEAE_00730 or BJKHBEAE_01072)

18. 2'-Deoxyribonucleoside diphosphate:oxidized-thioredoxin 2'-oxidoreductase (rxn06641_c0), EC 1.17.4.1
   H2O + trdox + 2'-Deoxyribonucleoside diphosphate <-> trdrd + Ribonucleoside diphosphate  (cytosol)
   Genes: (BJKHBEAE_00729 or BJKHBEAE_01073 or BJKHBEAE_04273) and (BJKHBEAE_00730 or BJKHBEAE_01072)

19. 2'-Deoxyguanosine 5'-diphosphate:oxidized-thioredoxin 2'-oxidoreductase (rxn05233_c0), EC 1.17.4.1
   GDP + trdrd -> H2O + dGDP + trdox  (cytosol)
   Genes: (BJKHBEAE_00729 or BJKHBEAE_01073 or BJKHBEAE_04273) and (BJKHBEAE_00730 or BJKHBEAE_01072)

20. 2'-Deoxyuridine 5'-diphosphate:oxidized-thioredoxin 2'-oxidoreductase (rxn06075_c0), EC 1.17.4.1
   UDP + trdrd -> H2O + dUDP + trdox  (cytosol)
   Genes: (BJKHBEAE_00729 or BJKHBEAE_01073 or BJKHBEAE_04273) and (BJKHBEAE_00730 or BJKHBEAE_01072)

21. 2'-Deoxycytidine diphosphate:oxidized-thioredoxin 2'-oxidoreductase (rxn06076_c0), EC 1.17.4.1
   CDP + trdrd -> H2O + dCDP + trdox  (cytosol)
   Genes: (BJKHBEAE_00729 or BJKHBEAE_01073 or BJKHBEAE_04273) and (BJKHBEAE_00730 or BJKHBEAE_01072)

Genes: BJKHBEAE_01186, BJKHBEAE_02539, BJKHBEAE_00729, BJKHBEAE_01073, BJKHBEAE_04273, BJKHBEAE_00730, BJKHBEAE_01072, BJKHBEAE_02798